One subsystem of Genome-scale model of Yarrowia lipolytica W29 (yhong075-sketch/iyali26_gem), a genome-scale metabolic model of Yarrowia lipolytica: 14 reactions and 18 genes.

reaction | equation | compartment | EC | gene rule | PMID
catalase | 2 hydrogen peroxide → 2 H2O + oxygen | cytoplasm | 1.11.1.6 | COBRAProtein227 or YALI1_E41251g or YALI1_F38629g | -
catalase | 2 hydrogen peroxide → oxygen + 2 H2O | peroxisome | 1.11.1.6 | COBRAProtein227 or YALI1_E41251g or YALI1_F38629g | -
cis-aconitate(3-) to isocitrate | H2O + cis-aconitate ⇌ isocitrate | mitochondria | 4.2.1.3, 4.2.1.- | YALI1_D11984g or YALI1_E17935g | -
glycine cleavage system | NAD + THF + L-glycine → NADH + CO2 + 5,10-methylenetetrahydrofolate + ammonium | mitochondria | 1.8.1.4, 2.1.2.10 | COBRAProtein387 and YALI1_F04082g and YALI1_D26360g and COBRAProtein385 | -
isocitrate lyase | isocitrate → glyoxylate + succinate | cytoplasm | 4.1.3.1, 4.1.3.30 | COBRAProtein452 or COBRAProtein453 | -
malate synthase | H2O + acetyl-CoA + glyoxylate → CoA + (S)-malate | cytoplasm | 2.3.3.9 | YALI1_D24249g or YALI1_E18927g | -
malate dehydrogenase, cytoplasmic | NAD + (S)-malate ⇌ NADH + oxaloacetate | cytoplasm | 1.1.1.37 | COBRAProtein481 | -
malate dehydrogenase | NAD + (S)-malate ⇌ NADH + oxaloacetate | mitochondria | 1.1.1.37 | YALI1_D20676g or COBRAProtein481 | -
citrate synthase | H2O + acetyl-CoA + oxaloacetate → CoA + citrate | mitochondria | 2.3.3.1, 2.3.3.16, 2.3.3.5 | COBRAProtein34 or COBRAProtein35 | -
Glycolate:oxygen 2-oxidoreductase | oxygen + Glycolate + H+_p+1 → glyoxylate + hydrogen peroxide | cytoplasm | 1.1.3.15 | COBRAProtein1028 | -
Glycolate:oxygen 2-oxidoreductase | oxygen + Glycolate → glyoxylate + Hydrogen peroxide | peroxisome | 1.1.3.15 | COBRAProtein1028 | -
malate synthase | acetyl-CoA + H2O + glyoxylate → CoA + (S)-malate | peroxisome | 2.3.3.9 | YALI1_D24249g or YALI1_E18927g | -
malate dehydrogenase, peroxisomal | NAD + (S)-malate ⇌ NADH + oxaloacetate | peroxisome | 1.1.1.37 | YALI1_D20676g or COBRAProtein481 | -
citrate synthase, peroxisomal | acetyl-CoA + oxaloacetate + H2O → CoA + citrate | peroxisome | 2.3.3.1, 2.3.3.16, 2.3.3.5 | COBRAProtein34 or COBRAProtein35 | -

Subsystem: Glyoxylate and dicarboxylate metabolism